Glutathione metabolism in an organism or community that the file does not name
Subsystem of Aliivibrio_sp_A11_bc57_testmultiplegenomes (TheMEMOLab/SalmonMicrobialGenomeAtlas_SMGA), a genome-scale metabolic model of an organism or community that the file does not name. It holds 5 reactions and 10 genes.
The model file names no subsystems; reactions are grouped by the subsystem or pathway that their identifiers have in BiGG, VMH, KEGG or MetaCyc, so a group may be only a fragment of its pathway.

1. glutathione NADP plus oxidoreductase, EC 1.6.4.2, 1.8.1.7
   NADP+ + 2 Reduced glutathione <=> H+ + NADPH + Oxidized glutathione  (cytosol)
   Genes: Aliivibrio_sp._A11_bc57__testmultiplegenomes.RAST.CDS.2332

2. glutathione gamma glutamylaminopeptidase, EC 2.3.2.2, 3.4.19.13
   H2O + Reduced glutathione <=> L-Glutamate + Cys Gly  (cytosol)
   Genes: Aliivibrio_sp._A11_bc57__testmultiplegenomes.RAST.CDS.2884

3. L cysteinylglycine dipeptidase, EC 3.4.11.1, 3.4.11.2, 3.4.11.23
   H2O + Cys Gly <=> Glycine + L-Cysteine  (cytosol)
   Genes: Aliivibrio_sp._A11_bc57__testmultiplegenomes.RAST.CDS.41 or Aliivibrio_sp._A11_bc57__testmultiplegenomes.RAST.CDS.883 or Aliivibrio_sp._A11_bc57__testmultiplegenomes.RAST.CDS.1854 or Aliivibrio_sp._A11_bc57__testmultiplegenomes.RAST.CDS.1634

4. L glutamate L cysteine gamma ligase ADP forming, EC 6.3.2.2
   ATP + L-Glutamate + L-Cysteine => H+ + ADP + Phosphate + Gamma-L-Glutamyl-L-cysteine  (cytosol)
   Genes: Aliivibrio_sp._A11_bc57__testmultiplegenomes.RAST.CDS.2766 or Aliivibrio_sp._A11_bc57__testmultiplegenomes.RAST.CDS.1706

5. gamma L glutamyl L cysteine glycine ligase ADP forming, EC 6.3.2.3
   ATP + Glycine + Gamma-L-Glutamyl-L-cysteine => H+ + ADP + Phosphate + Reduced glutathione  (cytosol)
   Genes: Aliivibrio_sp._A11_bc57__testmultiplegenomes.RAST.CDS.1832 or Aliivibrio_sp._A11_bc57__testmultiplegenomes.RAST.CDS.2769